SRR9275274.asm1 (Gibbons-Lab/2021_microbiome_course_data): PHAs Metabolism
Organism: an organism or community that the file does not name
94 reactions and 3 genes.
The model file names no subsystems; reactions are grouped by the subsystem or pathway that their identifiers have in BiGG, VMH, KEGG or MetaCyc, so a group may be only a fragment of its pathway.

1. 3 Hydroxyacyl ACPCoA Transacylase
   (R)-3-Hydroxyoctanoyl-[acyl-carrier protein] + CoA <=> Acyl carrier protein + (R)-Hydroxyoctanoyl-CoA  (cytosol)

2. 3 hydroxyacyl Coa dehydratase   3R  3 hydroxyoctanoyl CoA
   (R)-Hydroxyoctanoyl-CoA <=> H2O + Trans-Oct-2-enoyl-CoA  (cytosol)
   Genes: k141_89_211

3. R hydroxy acyl CoA thioesterase  C80
   (R)-Hydroxyoctanoyl-CoA + H2O => 3 hydroxyoctanoic acid + CoA + H+  (cytosol)

4. R 3 Hydroxyacid Acyl CoA Synthetase  C80
   3 hydroxyoctanoic acid + ATP + CoA => (R)-Hydroxyoctanoyl-CoA + AMP + Diphosphate  (cytosol)
   Genes: k141_99_31

5. 3R  3 Hydroxyacyl CoANADP oxidoreductase, EC 1.1.1.36
   3-Oxooctanoyl-CoA + H+ + NADPH <=> (R)-Hydroxyoctanoyl-CoA + NADP+  (cytosol)
   Genes: k141_90_92

6. R 3 Hydroxyacid Acyl CoA Synthetase  C40
   ATP + (R)-3-Hydroxybutanoate + CoA => (R)-3-Hydroxybutyryl-CoA + AMP + Diphosphate  (cytosol)
   Genes: k141_99_31

7. 3R  3 Hydroxyacyl CoANADP oxidoreductase, EC 1.1.1.36
   3-Oxodecanoyl-CoA + H+ + NADPH <=> (R)-Hydroxydecanoyl-CoA + NADP+  (cytosol)
   Genes: k141_90_92

8. 3 hydroxyacyl Coa dehydratase   3R  3 hydroxydecanoyl CoA
   (R)-Hydroxydecanoyl-CoA <=> Trans-Dec-2-enoyl-CoA + H2O  (cytosol)
   Genes: k141_89_211

9. R hydroxy acyl CoA thioesterase  C100
   (R)-Hydroxydecanoyl-CoA + H2O => 3 hydroxydecanoic acid + CoA + H+  (cytosol)

10. R 3 Hydroxyacid Acyl CoA Synthetase  C100
   3 hydroxydecanoic acid + ATP + CoA => (R)-Hydroxydecanoyl-CoA + AMP + Diphosphate  (cytosol)
   Genes: k141_99_31

11. R  Hydroxyacyl CoANADP oxidoreductase
   3-Oxododecanoyl-CoA + H+ + NADPH <=> (R)-3-Hydroxydodecanoyl-CoA + NADP+  (cytosol)
   Genes: k141_90_92

12. 3 hydroxyacyl Coa dehydratase   3R  3 hydroxydodecanoyl CoA
   (R)-3-Hydroxydodecanoyl-CoA <=> Trans-Dodec-2-enoyl-CoA + H2O  (cytosol)
   Genes: k141_89_211

13. R hydroxy acyl CoA thioesterase  C120
   (R)-3-Hydroxydodecanoyl-CoA + H2O => 3 Hydroxydodecanoic acid + CoA + H+  (cytosol)

14. R 3 Hydroxyacid Acyl CoA Synthetase  C120
   3 Hydroxydodecanoic acid + ATP + CoA => (R)-3-Hydroxydodecanoyl-CoA + AMP + Diphosphate  (cytosol)
   Genes: k141_99_31

15. R  Hydroxyacyl CoANADP oxidoreductase
   3 oxo 5Z dodedecenyl CoA + H+ + NADPH <=> (R)-Hydroxydodecanoyl-5-en-CoA + NADP+  (cytosol)
   Genes: k141_90_92

16. 3 hydroxyacyl Coa dehydratase   3R  3 hydroxy  5Z  dodedecenyl CoA
   (R)-Hydroxydodecanoyl-5-en-CoA <=> Trans cis dodedeca 2 5 dienoyl CoA + H2O  (cytosol)
   Genes: k141_89_211

17. R hydroxy acyl CoA thioesterase  C121
   (R)-Hydroxydodecanoyl-5-en-CoA + H2O => 3 Hydroxydodecanoic 5 en acid + CoA + H+  (cytosol)

18. R 3 Hydroxyacid Acyl CoA Synthetase  C121
   3 Hydroxydodecanoic 5 en acid + ATP + CoA => (R)-Hydroxydodecanoyl-5-en-CoA + AMP + Diphosphate  (cytosol)
   Genes: k141_99_31

19. R  Hydroxyacyl CoANADP oxidoreductase
   3 oxo 6Z dodedecenyl CoA + H+ + NADPH <=> 3 hydroxy 6Z dodedecenyl CoA + NADP+  (cytosol)
   Genes: k141_90_92

20. 3 hydroxyacyl Coa dehydratase   R  3 hydroxy  6Z  dodedecenyl CoA
   3 hydroxy 6Z dodedecenyl CoA <=> Trans cis dodedec 2 6 dienoyl CoA + H2O  (cytosol)
   Genes: k141_89_211

21. R hydroxy acyl CoA thioesterase  C121d6
   3 hydroxy 6Z dodedecenyl CoA + H2O => 3 Hydroxydodecanoic 6 en acid + CoA + H+  (cytosol)

22. R 3 Hydroxyacid Acyl CoA Synthetase  C121d6
   3 Hydroxydodecanoic 6 en acid + ATP + CoA => 3 hydroxy 6Z dodedecenyl CoA + AMP + Diphosphate  (cytosol)
   Genes: k141_99_31

23. 3R  3 Hydroxyacyl CoANADP oxidoreductase, EC 1.1.1.36
   3-Oxotetradecanoyl-CoA + H+ + NADPH <=> (R)-3-hydroxytetradecanoyl-coa + NADP+  (cytosol)
   Genes: k141_90_92

24. 3 hydroxyacyl Coa dehydratase   3R  3 hydroxytetradecanoyl CoA
   (R)-3-hydroxytetradecanoyl-coa <=> H2O + Trans-Tetradec-2-enoyl-CoA  (cytosol)
   Genes: k141_89_211

25. R hydroxy acyl CoA thioesterase  C140
   (R)-3-hydroxytetradecanoyl-coa + H2O => 3 Hydroxytetradecanoic acid + CoA + H+  (cytosol)

26. R 3 Hydroxyacid Acyl CoA Synthetase  C140
   3 Hydroxytetradecanoic acid + ATP + CoA => (R)-3-hydroxytetradecanoyl-coa + AMP + Diphosphate  (cytosol)
   Genes: k141_99_31

27. R  Hydroxyacyl CoANADP oxidoreductase
   3 oxo 5Z tetradecenyl CoA + H+ + NADPH <=> 3 hydroxy 5Z tetradecenyl CoA + NADP+  (cytosol)
   Genes: k141_90_92

28. 3 hydroxyacyl Coa dehydratase   3R  3 hydroxy  5Z  tetradecenyl CoA
   3 hydroxy 5Z tetradecenyl CoA <=> H2O + Trans cis tetradeca 2 5 dienoyl CoA  (cytosol)
   Genes: k141_89_211

29. R hydroxy acyl CoA thioesterase  C141
   3 hydroxy 5Z tetradecenyl CoA + H2O => 3 hydroxy 5Z tetradecenic acid + CoA + H+  (cytosol)

30. R 3 Hydroxyacid Acyl CoA Synthetase  C141
   3 hydroxy 5Z tetradecenic acid + ATP + CoA => 3 hydroxy 5Z tetradecenyl CoA + AMP + Diphosphate  (cytosol)
   Genes: k141_99_31

31. R  Hydroxyacyl CoANADP oxidoreductase
   3 oxo 7Z tetradecenyl CoA + H+ + NADPH <=> (R)-3-hydroxy-cis-myristol-7-eoyl-CoA + NADP+  (cytosol)
   Genes: k141_90_92

32. 3 hydroxyacyl Coa dehydratase   3R  3 hydroxy  7Z  tetradecenyl CoA
   (R)-3-hydroxy-cis-myristol-7-eoyl-CoA <=> H2O + Trans cis tetradeca 2 7 dienoyl CoA  (cytosol)
   Genes: k141_89_211

33. R hydroxy acyl CoA thioesterase  C141
   (R)-3-hydroxy-cis-myristol-7-eoyl-CoA + H2O => 3 hydroxy cis myristol 7 en + CoA + H+  (cytosol)

34. R 3 Hydroxyacid Acyl CoA Synthetase  C141
   3 hydroxy cis myristol 7 en + ATP + CoA => (R)-3-hydroxy-cis-myristol-7-eoyl-CoA + AMP + Diphosphate  (cytosol)
   Genes: k141_99_31

35. R  Hydroxyacyl CoANADP oxidoreductase
   3 oxo 5Z 8Z tetradec dienyl CoA + H+ + NADPH <=> 3 hydroxy 5Z 8Z tetradecedienyl CoA + NADP+  (cytosol)
   Genes: k141_90_92

36. 3 hydroxyacyl Coa dehydratase   3R  3 hydroxy 5Z 8Z  tetradecedienyl CoA
   3 hydroxy 5Z 8Z tetradecedienyl CoA <=> H2O + Trans cis cis tetradec 2 5 8 trienoyl CoA  (cytosol)
   Genes: k141_89_211

37. R hydroxy acyl CoA thioesterase  C142
   3 hydroxy 5Z 8Z tetradecedienyl CoA + H2O => 3 hydroxy 5Z 8Z tetradecedienic acid + CoA + H+  (cytosol)

38. R 3 Hydroxyacid Acyl CoA Synthetase  C142
   3 hydroxy 5Z 8Z tetradecedienic acid + ATP + CoA => 3 hydroxy 5Z 8Z tetradecedienyl CoA + AMP + Diphosphate  (cytosol)
   Genes: k141_99_31

39. 3R  3 Hydroxyacyl CoANADP oxidoreductase, EC 1.1.1.36
   3-Oxohexanoyl-CoA + H+ + NADPH <=> (R)-Hydroxyhexanoyl-CoA + NADP+  (cytosol)
   Genes: k141_90_92

40. 3 hydroxyacyl Coa dehydratase   3R  3 hydroxyhexanoyl CoA
   (R)-Hydroxyhexanoyl-CoA <=> H2O + Trans-Hex-2-enoyl-CoA  (cytosol)
   Genes: k141_89_211

41. R hydroxy acyl CoA thioesterase  C60
   (R)-Hydroxyhexanoyl-CoA + H2O => 3 hydroxyhexanoic acid + CoA + H+  (cytosol)

42. R 3 Hydroxyacid Acyl CoA Synthetase  C60
   3 hydroxyhexanoic acid + ATP + CoA => (R)-Hydroxyhexanoyl-CoA + AMP + Diphosphate  (cytosol)
   Genes: k141_99_31

43. 3R  3 Hydroxyacyl CoANADP oxidoreductase
   3 oxoheptanoyl CoA + H+ + NADPH <=> 3 Hydroxyheptanoyl CoA + NADP+  (cytosol)
   Genes: k141_90_92

44. 3 hydroxyacyl Coa dehydratase   3R  3 hydroxyheptanoyl CoA
   3 Hydroxyheptanoyl CoA <=> H2O + Hep 2 enoyl CoA  (cytosol)
   Genes: k141_89_211

45. R hydroxy acyl CoA thioesterase  C70
   3 Hydroxyheptanoyl CoA + H2O => 3 hydroxyheptanoic acid + CoA + H+  (cytosol)

46. R 3 Hydroxyacid Acyl CoA Synthetase  C70
   3 hydroxyheptanoic acid + ATP + CoA => 3 Hydroxyheptanoyl CoA + AMP + Diphosphate  (cytosol)
   Genes: k141_99_31

47. 3R  3 Hydroxyacyl CoANADP oxidoreductase
   3 Oxononanoyl CoA + H+ + NADPH <=> 3 Hydroxynonanoyl CoA + NADP+  (cytosol)
   Genes: k141_90_92

48. 3 hydroxyacyl Coa dehydratase   3R  3 hydroxynonanoyl CoA
   3 Hydroxynonanoyl CoA <=> H2O + Nona 2 enoyl CoA  (cytosol)
   Genes: k141_89_211

49. R hydroxy acyl CoA thioesterase  C90
   3 Hydroxynonanoyl CoA + H2O => 3 hydroxynonanoic acid + CoA + H+  (cytosol)

50. R 3 Hydroxyacid Acyl CoA Synthetase  C90
   3 hydroxynonanoic acid + ATP + CoA => 3 Hydroxynonanoyl CoA + AMP + Diphosphate  (cytosol)
   Genes: k141_99_31

51. R  Hydroxyacyl CoANADP oxidoreductase
   3 Oxophenyldecanoyl CoA + H+ + NADPH <=> 3 Hydroxyphenyldecanoyl CoA + NADP+  (cytosol)
   Genes: k141_90_92

52. 3 hydroxyacyl Coa dehydratase   3R  3 hydroxyphenyldecanoyl CoA
   3 Hydroxyphenyldecanoyl CoA <=> H2O + Phenyl deca 2 enoyl CoA  (cytosol)
   Genes: k141_89_211

53. R hydroxy phenyl acyl CoA thioesterase  Phenyl C100
   3 Hydroxyphenyldecanoyl CoA + H2O => 3 Hydroxy 10 phenyldecanoic acid + CoA + H+  (cytosol)

54. R 3 Hydroxyacid Acyl CoA Synthetase  Phenyl C100
   3 Hydroxy 10 phenyldecanoic acid + ATP + CoA => 3 Hydroxyphenyldecanoyl CoA + AMP + Diphosphate  (cytosol)
   Genes: k141_99_31

55. R  Hydroxyacyl CoANADP oxidoreductase
   3 Oxophenylbutanoyl CoA + H+ + NADPH <=> 3 Hydroxyphenylbutanoyl CoA + NADP+  (cytosol)
   Genes: k141_90_92

56. 3 hydroxyacyl Coa dehydratase   3R  3 hydroxyphenylbutanoyl CoA
   3 Hydroxyphenylbutanoyl CoA <=> H2O + 4 Phenyl but 2 enoyl CoA  (cytosol)
   Genes: k141_89_211

57. R hydroxy phenyl acyl CoA thioesterase  Phenyl C40
   3 Hydroxyphenylbutanoyl CoA + H2O => 3 Hydroxyphenylbutanoic acid + CoA + H+  (cytosol)

58. R 3 Hydroxyacid Acyl CoA Synthetase  Phenyl C40
   3 Hydroxyphenylbutanoic acid + ATP + CoA => 3 Hydroxyphenylbutanoyl CoA + AMP + Diphosphate  (cytosol)
   Genes: k141_99_31

59. R  Hydroxyacyl CoANADP oxidoreductase
   3 Oxophenylpentanoyl CoA + H+ + NADPH <=> 3 Hydroxyphenylpentanoyl CoA + NADP+  (cytosol)
   Genes: k141_90_92

60. 3 hydroxyacyl Coa dehydratase   3R  3 hydroxyphenylpentanoyl CoA
   3 Hydroxyphenylpentanoyl CoA <=> H2O + Phenyl pent 2 enoyl CoA  (cytosol)
   Genes: k141_89_211

61. R hydroxy phenyl acyl CoA thioesterase  Phenyl C50
   3 Hydroxyphenylpentanoyl CoA + H2O => 3 Hydroxy 5 phenylpentanoic acic + CoA + H+  (cytosol)

62. R 3 Hydroxyacid Acyl CoA Synthetase  Phenyl C50
   3 Hydroxy 5 phenylpentanoic acic + ATP + CoA => 3 Hydroxyphenylpentanoyl CoA + AMP + Diphosphate  (cytosol)
   Genes: k141_99_31

63. R  Hydroxyacyl CoANADP oxidoreductase
   3 Oxophenylhexanoyl CoA + H+ + NADPH <=> 3 Hydroxyphenylhexanoyl CoA + NADP+  (cytosol)
   Genes: k141_90_92

64. 3 hydroxyacyl Coa dehydratase   3R  3 hydroxyphenylhexanoyl CoA
   3 Hydroxyphenylhexanoyl CoA <=> H2O + Phenyl hexa 2 enoyl CoA  (cytosol)
   Genes: k141_89_211

65. R hydroxy phenyl acyl CoA thioesterase  Phenyl C60
   3 Hydroxyphenylhexanoyl CoA + H2O => 3 Hydroxy 6 phenylhexanoic acid + CoA + H+  (cytosol)

66. R 3 Hydroxyacid Acyl CoA Synthetase  Phenyl C60
   3 Hydroxy 6 phenylhexanoic acid + ATP + CoA => 3 Hydroxyphenylhexanoyl CoA + AMP + Diphosphate  (cytosol)
   Genes: k141_99_31

67. R  Hydroxyacyl CoANADP oxidoreductase
   3 Oxophenylheptanoyl CoA + H+ + NADPH <=> 3 Hydroxyphenylheptanoyl CoA + NADP+  (cytosol)
   Genes: k141_90_92

68. 3 hydroxyacyl Coa dehydratase   3R  3 hydroxyphenylheptanoyl CoA
   3 Hydroxyphenylheptanoyl CoA <=> H2O + Phenyl hepta 2 enoyl CoA  (cytosol)
   Genes: k141_89_211

69. R hydroxy phenyl acyl CoA thioesterase  Phenyl C70
   3 Hydroxyphenylheptanoyl CoA + H2O => 3 Hydroxy 7 phenylheptanoic acid + CoA + H+  (cytosol)

70. R 3 Hydroxyacid Acyl CoA Synthetase  Phenyl C70
   3 Hydroxy 7 phenylheptanoic acid + ATP + CoA => 3 Hydroxyphenylheptanoyl CoA + AMP + Diphosphate  (cytosol)
   Genes: k141_99_31

71. R  Hydroxyacyl CoANADP oxidoreductase
   3 Oxophenyloctanoyl CoA + H+ + NADPH <=> 3 Hydroxyphenyloctanoyl CoA + NADP+  (cytosol)
   Genes: k141_90_92

72. 3 hydroxyacyl Coa dehydratase   3R  3 hydroxyphenyloctanoyl CoA
   3 Hydroxyphenyloctanoyl CoA <=> H2O + Phenyl octa 2 enoyl CoA  (cytosol)
   Genes: k141_89_211

73. R hydroxy phenyl acyl CoA thioesterase  Phenyl C80
   3 Hydroxyphenyloctanoyl CoA + H2O => 3 Hydroxy 8 phenyloctanoic acid + CoA + H+  (cytosol)

74. R 3 Hydroxyacid Acyl CoA Synthetase  Phenyl C80
   3 Hydroxy 8 phenyloctanoic acid + ATP + CoA => 3 Hydroxyphenyloctanoyl CoA + AMP + Diphosphate  (cytosol)
   Genes: k141_99_31

75. R  Hydroxyacyl CoANADP oxidoreductase
   3 Oxophenylnonanoyl CoA + H+ + NADPH <=> 3 Hydroxyphenylnonanoyl CoA + NADP+  (cytosol)
   Genes: k141_90_92

76. 3 hydroxyacyl Coa dehydratase   3R  3 hydroxyphenylnonanoyl CoA
   3 Hydroxyphenylnonanoyl CoA <=> H2O + Phenyl nona 2 enoyl CoA  (cytosol)
   Genes: k141_89_211

77. R hydroxy phenyl acyl CoA thioesterase  Phenyl C90
   3 Hydroxyphenylnonanoyl CoA + H2O => 3 Hydroxy 9 phenylnonanoic acid + CoA + H+  (cytosol)

78. R 3 Hydroxyacid Acyl CoA Synthetase  Phenyl C90
   3 Hydroxy 9 phenylnonanoic acid + ATP + CoA => 3 Hydroxyphenylnonanoyl CoA + AMP + Diphosphate  (cytosol)
   Genes: k141_99_31

79. R  Hydroxyacyl CoANADP oxidoreductase
   3 Oxo 6 acetylthiohexanoyl CoA + H+ + NADPH <=> 3 Hydroxy 6 acetylthiohexanoyl CoA + NADP+  (cytosol)
   Genes: k141_90_92

80. 3 hydroxyacyl Coa dehydratase   3R  3 hydroxy 6 acetylthiohexanoyl CoA
   3 Hydroxy 6 acetylthiohexanoyl CoA <=> 6 acetylthiohex 2 enoyl CoA + H2O  (cytosol)
   Genes: k141_89_211

81. R hydroxy acetylthio acyl CoA thioesterase  Acetylthio C60
   3 Hydroxy 6 acetylthiohexanoyl CoA + H2O => 3 Hydroxy 6acetylthiohexanoic acid + CoA + H+  (cytosol)

82. R 3 Hydroxyacid Acyl CoA Synthetase  Acetylthio C60
   3 Hydroxy 6acetylthiohexanoic acid + ATP + CoA => 3 Hydroxy 6 acetylthiohexanoyl CoA + AMP + Diphosphate  (cytosol)
   Genes: k141_99_31

83. R 3 Hydroxyacid Acyl CoA Synthetase  C101
   3 Hydroxy 4Z decenic acid + ATP + CoA => 3 Hydroxy 4Z decenoyl CoA + AMP + Diphosphate  (cytosol)
   Genes: k141_99_31

84. 3 hydroxyacyl Coa dehydratase   R  3 hydroxy  4Z  decenyl CoA
   3 Hydroxy 4Z decenoyl CoA <=> 2 trans 4 cis decadienoyl CoA + H2O  (cytosol)
   Genes: k141_89_211

85. R hydroxy phenyl acyl CoA thioesterase  C101
   3 Hydroxy 4Z decenoyl CoA + H2O => 3 Hydroxy 4Z decenic acid + CoA + H+  (cytosol)

86. R 3 Hydroxyacid Acyl CoA Synthetase  C160
   3 Hydroxyhexadecanoic acid + ATP + CoA => 3 Hydroxyhexadecanoyl CoA + AMP + Diphosphate  (cytosol)
   Genes: k141_99_31

87. 3 hydroxyacyl Coa dehydratase   3R  3 hydroxyhexadecanoyl CoA
   3 Hydroxyhexadecanoyl CoA <=> H2O + Trans-Hexadec-2-enoyl-CoA  (cytosol)
   Genes: k141_89_211

88. R hydroxy acyl CoA thioesterase  C160
   3 Hydroxyhexadecanoyl CoA + H2O => 3 Hydroxyhexadecanoic acid + CoA + H+  (cytosol)

89. R 3 Hydroxyacid Acyl CoA Synthetase  C50
   3 Hydroxypentanoic acid + ATP + CoA => 3 Hydroxpypentoyl CoA + AMP + Diphosphate  (cytosol)
   Genes: k141_99_31

90. 3 hydroxyacyl Coa dehydratase   3R  3 hydroxypentanoyl CoA
   3 Hydroxpypentoyl CoA <=> H2O + Pent-2-enoyl-CoA  (cytosol)
   Genes: k141_89_211

91. R hydroxy acyl CoA thioesterase  C50
   3 Hydroxpypentoyl CoA + H2O => 3 Hydroxypentanoic acid + CoA + H+  (cytosol)

92. R 3 Hydroxyacid Acyl CoA Synthetase  Acetylthio C40
   3 Hydroxy 4 acetylthiobutanoic acid + ATP + CoA => 3 Hydroxy 4 acetylthiobutanyl CoA + AMP + Diphosphate  (cytosol)
   Genes: k141_99_31

93. 3 hydroxyacyl Coa dehydratase   3R  3 hydroxy 4 acetylthiobutanoyl CoA
   3 Hydroxy 4 acetylthiobutanyl CoA <=> 4 acetylthiobut 2 enoyl CoA + H2O  (cytosol)
   Genes: k141_89_211

94. R hydroxy acetylthio acyl CoA thioesterase  Acetylthio C40
   3 Hydroxy 4 acetylthiobutanyl CoA + H2O => 3 Hydroxy 4 acetylthiobutanoic acid + CoA + H+  (cytosol)